Path2Models BMID000000142332: Novobiocin biosynthesis
Organism: Helicobacter pylori XZ274
2 reactions and 2 genes.
The model assigns no subsystems; reactions are grouped by the KEGG pathway of their KEGG reaction, so a group may be only a fragment of its pathway. Arrows are two-way because the pipeline did not curate directions.

reaction | equation | compartment | EC | gene rule | PMID
Prephenate:NAD+ oxidoreductase(decarboxylating) | prephenate + NAD(+) ⇌ NADH(2-) + CO(2) + 3-(4-hydroxyphenyl)pyruvate | intracellular | 1.3.1.12, 1.3.1.43, 1.3.1.52 | MWE_0031 | -
L-tyrosine:2-oxoglutarate aminotransferase | 2-oxoglutarate + L-tyrosine zwitterion ⇌ 3-(4-hydroxyphenyl)pyruvate + L-glutamate | intracellular | 2.6.1.1, 2.6.1.5, 2.6.1.57, 2.6.1.9 | MWE_0835 | -